One subsystem of filtered-Reactions.tbl (DriesClose/Validation-PaRMMoSaHN), a genome-scale metabolic model of an organism or community that the file does not name: 6 reactions and 1 gene.

1. 4-Hydroxycinnamyl aldehyde:NADP+ oxidoreductase (CoA-hydroxycinnamoylating), EC 1.2.1.44
   H+ + NADPH + 4-Coumaroyl-CoA <=> NADP + CoA + p-Coumaraldehyde  (cytosol)
   Genes: KDHFCO_05200

2. Caffeic aldehyde:NADP+ oxidoreductase (CoA-caffeoylating), EC 1.2.1.44
   NADP + CoA + Caffeyl aldehyde <=> H+ + NADPH + Caffeoyl-CoA  (cytosol)
   Genes: KDHFCO_05200

3. Coniferyl aldehyde:NADP+ oxidoreductase (CoA-feruloylating), EC 1.2.1.44
   NADP + CoA + Ferulaldehyde <=> H+ + NADPH + Feruloyl-CoA  (cytosol)
   Genes: KDHFCO_05200

4. sinapoyl aldehyde:NADP+ oxidoreductase (CoA-sinapoylating), EC 1.2.1.44
   H+ + NADPH + Sinapoyl-CoA <=> NADP + CoA + Sinapaldehyde  (cytosol)
   Genes: KDHFCO_05200

5. cinnamaldehyde:NADP+ oxidoreductase (CoA-cinnamoylating), EC 1.2.1.44
   NADP + CoA + Cinnamaldehyde <=> H+ + NADPH + Cinnamoyl-CoA  (cytosol)
   Genes: KDHFCO_05200

6. cinnamaldehyde:NADP+ oxidoreductase (CoA-cinnamoylating), EC 1.2.1.44
   NADPH + 5-Hydroxyferuloyl-CoA <=> NADP + CoA + 5-Hydroxyconiferaldehyde  (cytosol)
   Genes: KDHFCO_05200

Subsystem: capsiconiate biosynthesis